One subsystem of The Consensus Genome-Scale Metabolic Model of Yeast (hongzhonglu/digital_cell_course), a genome-scale metabolic model of Saccharomyces cerevisiae S288C: 22 reactions and 24 genes.

- 5'-S-methyl-5'-thioadenosine + phosphate → adenine + S-methyl-5-thio-alpha-D-ribose 1-phosphate in the cytoplasm. 5'-methylthioadenosine phosphorylase (EC 2.4.2.28), encoded by MEU1 [YLR017W]. PMID 14506228. KEGG R01402; MetaNetX MNXR101745.
- S-methyl-5-thio-alpha-D-ribose 1-phosphate ⇌ S-methyl-5-thio-D-ribulose 1-phosphate in the cytoplasm. 5-methylthioribose-1-phosphate isomerase, encoded by MRI1 [YPR118W]. PMID 14506228. KEGG R04420; MetaNetX MNXR101759.
- S-methyl-5-thio-D-ribulose 1-phosphate → 5-(methylsulfanyl)-2,3-dioxopentyl phosphate + H2O in the cytoplasm. 5-methylthio-5-deoxy-D-ribulose 1-phosphate dehydratase, encoded by MDE1 [YJR024C]. PMID 14506228. KEGG R07392; MetaNetX MNXR125830. MetaNetX ID curated (PR #220)
- 5-(methylsulfanyl)-2,3-dioxopentyl phosphate + 3 H2O → 4-methylthio-2-oxobutanoate + formate + 6 H+ + phosphate in the cytoplasm. 2,3-diketo-5-methylthio-1-phosphopentane degradation reaction (EC 1.13.11.54, 3.1.3.77), encoded by UTR4 [YEL038W] and ADI1 [YMR009W]. PMID 14506228.
- 4-methylthio-2-oxobutanoate + L-glutamate → 2-oxoglutarate + L-methionine in the cytoplasm. 2-keto-4-methylthiobutyrate transamination, encoded by BAT1 [YHR208W] or BAT2 [YJR148W] or ARO8 [YGL202W] or ARO9 [YHR137W]. PMID 14506228. KEGG R07396; MetaNetX MNXR95923.
- 2-oxobutanoate + L-glutamate ⇌ 2-oxoglutarate + 2-aminobutanoate in the cytoplasm. 2-aminobutanoate:2-oxoglutarate aminotransferase (EC 2.6.1.42), no gene assigned. KEGG R10991; MetaNetX MNXR103594. added after the Biolog update (PR #149); 2-aminobutanoate_N Source
- ATP + H2O + L-methionine → diphosphate + phosphate + S-adenosyl-L-methionine in the cytoplasm. methionine adenosyltransferase (EC 2.5.1.6), encoded by SAM2 [YDR502C] or SAM1 [YLR180W]. PMID 194884. KEGG R00177; MetaNetX MNXR101407.
- 2-(3-amino-3-carboxypropyl)-L-histidine + S-adenosyl-L-methionine → 2-[3-carboxy-3-(methylammonio)propyl]-L-histidine + H+ + S-adenosyl-L-homocysteine in the cytoplasm. diphthine synthase (EC 2.1.1.314), encoded by DPH5 [YLR172C]. PMID 1508200. KEGG R04481; MetaNetX MNXR108915.
- H2O + S-adenosyl-L-homocysteine → adenosine + L-homocysteine in the cytoplasm. adenosylhomocysteinase (EC 3.3.1.1), encoded by SAH1 [YER043C]. PMID 15556636. KEGG R00192; MetaNetX MNXR95492.
- 5-methyltetrahydropteroyltri-L-glutamic acid + L-homocysteine → L-methionine + tetrahydropteroyltri-L-glutamic acid in the cytoplasm. 5-methyltetrahydropteroyltriglutamate-homocysteine S-methyltransferase (EC 2.1.1.14), encoded by MET6 [YER091C]. PMID 3542720. KEGG R04405; MetaNetX MNXR101555.
- H2O + L-methionine + TRX1 disulphide ⇌ H+ + TRX1 + L-methionine (S)-S-oxide in the cytoplasm. L-methionine:thioredoxin-disulfide S-oxidoreductase (EC 1.8.4.11), encoded by MXR1 [YER042W]. KEGG R07606; MetaNetX MNXR101484. added after new annotation (PR #142) | alternative MetaNetX ID MNXR139547 (PR #220) | model.S(601,3553) curated (PR #222)
- H2O + N(alpha)-acetyl-L-methionine ⇌ acetate + L-methionine in the cytoplasm. N-Acyl-Aliphatic-L-Amino Acid Amidohydrolase (EC 3.5.1.14), no gene assigned. MetaNetX MNXR103709. added after the Biolog update (PR #149); N(alpha)-acetyl-L-methionine_S Source
- L-homocysteine + S-adenosyl-L-methionine → H+ + L-methionine + S-adenosyl-L-homocysteine in the cytoplasm. homocysteine S-methyltransferase (EC 2.1.1.10), encoded by MHT1 [YLL062C] or SAM4 [YPL273W]. PMID 11013242. KEGG R00650; MetaNetX MNXR100577.
- 5-methyltetrahydrofolate + L-homocysteine → L-methionine + THF in the cytoplasm. methionine synthase (EC 2.1.1.14), encoded by MET6 [YER091C]. PMID 16083849. KEGG R00946; MetaNetX MNXR101481. model.S(601,584) curated (PR #222)
- H2O + 3-sulfino-L-alanine → H+ + L-alanine + sulphite in the cytoplasm. 3-Sulfino-L-alanine 4-carboxy-lyase (EC 3.13.1.-), no gene assigned. KEGG R00863; MetaNetX MNXR123155. added after the Biolog update (PR #149); rhea:28278;3-sulfino-L-alanine_S Source | model.S(601,3735) curated (PR #222)
- coenzyme A + H+ + N-acetyl-L-cysteine ⇌ acetyl-CoA + L-cysteine in the cytoplasm. Amino-Acid N-Acetyltransferase, no gene assigned. MetaNetX MNXR103637. added after the Biolog update (PR #149); bigg:RE2223M;N-acetyl-L-cysteine_S Source
- acetyl-CoA + L-homoserine → coenzyme A + O-acetyl-L-homoserine in the cytoplasm. homoserine O-trans-acetylase (EC 2.3.1.31), encoded by MET2 [YNL277W]. PMID 16232856. KEGG R01776; MetaNetX MNXR100736.
- hydrogen sulfide + O-acetyl-L-homoserine → acetate + L-homocysteine in the cytoplasm. O-acetylhomoserine (thiol)-lyase (EC 2.5.1.47, 2.5.1.49), encoded by MET17 [YLR303W]. PMID 15042590. KEGG R01287; MetaNetX MNXR95631. model.S(601,655) curated (PR #222)
- L-cysteine + O-succinyl-L-homoserine ⇌ H+ + L-cystathionine + succinate in the cytoplasm. O-succinylhomoserine lyase (L-cysteine) (EC 4.4.1.1), encoded by HSU1 [YLL058W] or YML082W or CYS3 [YAL012W]. PMID 8511969. KEGG R03260; MetaNetX MNXR104380.
- H2O + L-cystathionine → ammonium + L-homocysteine + pyruvate in the cytoplasm. cystathionine b-lyase (EC 4.4.1.8), encoded by IRC7 [YFR055W] or STR3 [YGL184C]. PMID 10922376. KEGG R01286; MetaNetX MNXR96469.
- H2O + L-cystathionine → 2-oxobutanoate + ammonium + L-cysteine in the cytoplasm. cystathionine g-lyase (EC 4.4.1.1), encoded by CYS3 [YAL012W]. PMID 1577698. KEGG R01001; MetaNetX MNXR97012.
- H2O + L-cysteate → ammonium + H+ + pyruvate + sulphite in the cytoplasm. L-cysteate bisulfite-lyase (deaminating) (EC 4.4.1.25), no gene assigned. KEGG R07634; MetaNetX MNXR111236. added after the Biolog update (PR #149); rhea:13441;L-cysteate_S Source | model.S(601,3772) curated (PR #222)

Subsystem: Cysteine and methionine metabolism